reconA (resendislab/Modeling_Heterogeneity_Cancer_Metabolism_MICOM): Tyrosine metabolism
Organism: Homo sapiens
11 reactions and 20 genes.

1. Hydrogen peroxide synthesis (NADPH dependent), EC 1.6.3.1
   dioxygen + H+ + NADPH(4-) => hydrogen peroxide + NADP(3-)  (cytoplasm)
   Genes: DUOX2 [HGNC:13273] or DUOX1 [HGNC:3062]
   Evidence: PMID 15677770, 15972824
   Note: SAB lumped reaction--first O2 goes to superoxide radical, then dismutes to H2O2

2. Tyrosine:dopa oxidase, EC 1.14.18.1
   dioxygen + 2 L-tyrosine => 2 L-dopa  (cytoplasm)
   Genes: TYR [HGNC:12442]
   Evidence: PMID 5294951

3. 3-Hydroxy-L-tyrosine carboxy-lyase, EC 4.1.1.28
   H+ + L-dopa => CO2 + dopaminium(1+)  (cytoplasm)
   Genes: DDC [HGNC:2719]

4. dopamine beta-monooxygenase, EC 1.14.17.1
   dioxygen + dopaminium(1+) + L-ascorbate => H2O + noradrenaline + dehydroascorbide(1-)  (cytoplasm)
   Genes: MOXD1 [HGNC:21063] or DBH [HGNC:2689]

5. noradrenaline N-methyltransferase, EC 2.1.1.28
   S-adenosyl-L-methionine + noradrenaline => H+ + S-adenosyl-L-homocysteine + adrenaline  (cytoplasm)
   Genes: PNMT [HGNC:9160]

6. 4-[(1R)-1-Hydroxy-2-(methylamino)ethyl]-1,2-benzenediol:oxygen oxidoreductase(deaminating)(flavin-containing), EC 1.4.3.4
   H2O + dioxygen + adrenaline => hydrogen peroxide + 3,4-dihydroxymandelaldehyde + methylammonium  (cytoplasm)
   Genes: MAOA [HGNC:6833] or MAOB [HGNC:6834]
   Evidence: PMID 15035803, 8920635, 9653080

7. 3,4-Dihydroxyphenylethyleneglycol:NAD+ oxidoreductase, EC 1.1.1.1
   H+ + NADH(2-) + 3,4-dihydroxymandelaldehyde <=> NAD(1-) + 3,4-dihydroxyphenylethyleneglycol  (cytoplasm)
   Genes: ADHFE1 [HGNC:16354] or (ADH1A [HGNC:249] and ADH1B [HGNC:250]) or (ADH1A [HGNC:249] and ADH1C [HGNC:251]) or (ADH1B [HGNC:250] and ADH1C [HGNC:251]) or ADH4 [HGNC:252] or ADH5 [HGNC:253] or ADH6 [HGNC:255] or ADH7 [HGNC:256]
   Evidence: PMID 3466164

8. formaldehyde dehydrogenase, EC 1.2.1.1
   NAD(1-) + formaldehyde + glutathionate(1-) <=> H+ + NADH(2-) + S-formylglutathionate(1-)  (cytoplasm)
   Genes: ADH5 [HGNC:253]
   Evidence: PMID 4436331, 8460164

9. RE3198
   H+ + NADH(2-) + L-dopachromate <=> NAD(1-) + leucodopachrome  (cytoplasm)
   Evidence: PMID 11744399

10. L-dopachrome isomerase 1, EC 1.14.18.1
   dioxygen + 2 leucodopachrome => 2 H2O + 2 L-dopachromate  (cytoplasm)
   Genes: TYR [HGNC:12442]
   Evidence: PMID 5294951

11. Methylamine oxidase, EC 1.4.3.6
   H2O + dioxygen + methylammonium => hydrogen peroxide + ammonium + formaldehyde  (cytoplasm)
   Genes: AOC2 [HGNC:549] or AOC3 [HGNC:550] or AOC1 [HGNC:80]
   Evidence: PMID 11136547, 14715500, 9131641

Genes: ADHFE1, ADH1A, ADH1B, ADH1C, ADH4, ADH5, ADH6, ADH7, DDC, MAOA, MAOB, MOXD1, DBH, TYR, DUOX2, DUOX1, AOC2, AOC3, AOC1, PNMT